Lysine metabolism in Campylobacter coli JV20
Subsystem of AGORA 1.03 Campylobacter coli JV20, a genome-scale metabolic model of Campylobacter coli JV20. It holds 11 reactions and 10 genes.

1. 6-Amino-2-oxohexanoate cyclation (AOXHEXCYCL)
   6-amino-2-oxohexanoic acid <=> 1-piperideine-2-carboxylate + H2O  (cytosol)

2. N-acetyl-L,L-diaminopimelate deacetylase (DAPDA), EC 3.5.1.47
   H2O + N6-Acetyl-LL-2,6-diaminoheptanedioate <=> LL-2,6-Diaminoheptanedioate + acetate  (cytosol)
   Genes: 864566.3.peg.1515

3. diaminopimelate epimerase (DAPE), EC 5.1.1.7
   LL-2,6-Diaminoheptanedioate <=> meso-2,6-Diaminoheptanedioate  (cytosol)
   Genes: 864566.3.peg.687

4. diaminopimelate decarboxylase (DAPDC), EC 4.1.1.20
   meso-2,6-Diaminoheptanedioate + H+ => CO2 + L-lysinium(1+)  (cytosol)
   Genes: 864566.3.peg.1242

5. lysine decarboxylase (LYSDC), EC 4.1.1.18
   H+ + L-lysinium(1+) => 1,5-Diaminopentane + CO2  (cytosol)
   Genes: 864566.3.peg.588

6. dihydrodipicolinate synthase (DHDPS)
   L-Aspartate 4-semialdehyde + pyruvate => 2,3-Dihydrodipicolinate + 2 H2O + H+  (cytosol)
   Genes: 864566.3.peg.1410 or 864566.3.peg.545

7. dihydrodipicolinate reductase (NADPH) (DHDPRy), EC 1.3.1.26
   2,3-Dihydrodipicolinate + H+ + NADPH => NADP+ + 2,3,4,5-Tetrahydrodipicolinate  (cytosol)
   Genes: 864566.3.peg.1127

8. tetrahydrodipicolinate succinylase (THDPS), EC 2.3.1.117
   H2O + Succinyl-CoA + 2,3,4,5-Tetrahydrodipicolinate => CoA + N-Succinyl-2-L-amino-6-oxoheptanedioate  (cytosol)
   Genes: 864566.3.peg.777

9. succinyldiaminopimelate transaminase (SDPTA), EC 2.6.1.17
   2-Oxoglutarate + N-Succinyl-LL-2,6-diaminoheptanedioate <=> L-glutamate(1-) + N-Succinyl-2-L-amino-6-oxoheptanedioate  (cytosol)
   Genes: 864566.3.peg.1143

10. L-2-Amino-6-oxopimelate conversion to 2,3,4,5-Tetrahydrodipicolinate (spontaneous) (L2A6ODs)
   L-2-Amino-6-oxopimelate => H2O + H+ + 2,3,4,5-Tetrahydrodipicolinate  (cytosol)

11. succinyl-diaminopimelate desuccinylase (SDPDS), EC 3.5.1.18
   H2O + N-Succinyl-LL-2,6-diaminoheptanedioate => LL-2,6-Diaminoheptanedioate + Succinate  (cytosol)
   Genes: 864566.3.peg.297

Genes: 864566.3.peg.1515, 864566.3.peg.1242, 864566.3.peg.687, 864566.3.peg.1127, 864566.3.peg.1410, 864566.3.peg.545, 864566.3.peg.588, 864566.3.peg.297, 864566.3.peg.1143, 864566.3.peg.777